Lactobacillus brevis strain Q (Tjmoutinho/Lactobacillus), a genome-scale metabolic model of Levilactobacillus brevis: subsystems with one or two reactions
The model file names no subsystems; reactions are grouped by the subsystem or pathway that their identifiers have in BiGG, VMH, KEGG or MetaCyc, so a group may be only a fragment of its pathway.

Biosynthesis of siderophore group nonribosomal peptides
1. Isochorismate pyruvate-hydrolase, EC 3.3.2.1
   H2O + Isochorismate -> Pyruvate + 2,3-Dihydroxy-2,3-dihydrobenzoate  (cytosol)
   Genes: 1580_._134_._peg_._2835

Limonene and pinene degradation
1. trans-2-Methyl-5-isopropylhexa-2,5-dienal dehydrogenase, EC 1.2.1.-
   H2O + NAD + trans-2-Methyl-5-isopropylhexa-2,5-dienal <-> NADH + 2 H+ + trans-2-Methyl-5-isopropylhexa-2,5-dienoic acid  (cytosol)
   Genes: 1580_._134_._peg_._2311
2. cis-2-Methyl-5-isopropylhexa-2,5-dienal dehydrogenase, EC 1.2.1.-
   H2O + NAD + cis-2-Methyl-5-isopropylhexa-2,5-dienal <-> NADH + 2 H+ + cis-2-Methyl-5-isopropylhexa-2,5-dienoic acid  (cytosol)
   Genes: 1580_._134_._peg_._2311

S-adenosyl-L-methionine cycle I
1. S-ribosylhomocysteine lyase, EC 4.4.1.21
   S-Ribosylhomocysteine -> Homocysteine + 4-5-dihydroxy-2-3-pentanedione  (cytosol)
   Genes: 1580_._134_._peg_._740

Methane metabolism
1. D-arabino-hex-3-ulose-6-phosphate isomerase, EC 5.3.1.27
   D-arabino-6-Phospho-hex-3-ulose <-> D-fructose-6-phosphate  (cytosol)
   Genes: 1580_._134_._peg_._2881 or 1580_._134_._peg_._2100
2. ATP:D-fructose-6-phosphate 1-phosphotransferase, EC 2.7.1.11
   ATP + D-fructose-6-phosphate <-> ADP + H+ + D-fructose-1,6-bisphosphate  (cytosol)
   Genes: 1580_._134_._peg_._1704 or 1580_._134_._peg_._1990

superpathway of (Kdo)2-lipid A biosynthesis
1. D-arabinose-5-phosphate aldose-ketose-isomerase, EC 5.3.1.13
   D-Arabinose5-phosphate <-> D-Ribulose5-phosphate  (cytosol)
   Genes: 1580_._134_._peg_._1032 or 1580_._134_._peg_._2438

(aminomethyl)phosphonate degradation
1. diphosphate phosphohydrolase, EC 3.6.1.1
   H2O + PPi -> 2 Phosphate + H+  (cytosol)
   Genes: 1580_._134_._peg_._2909

Phosphonate and phosphinate metabolism
1. CTP:ethanolamine-phosphate cytidylyltransferase, EC 2.7.7.14
   CTP + Ciliatine <-> PPi + H+ + CMPciliatine  (cytosol)
   Genes: 1580_._134_._peg_._2344

Ascorbate and aldarate metabolism
1. galactarate hydro-lyase (5-dehydro-4-deoxy-D-glucarate-forming), EC 4.2.1.42
   D-Mucic acid -> H2O + 5-Dehydro-4-deoxy-D-glucarate  (cytosol)
   Genes: 1580_._134_._peg_._2648
2. rxn07493, EC 2.7.7.-, 2.7.7.69
   Phosphate + H+ + GDP-L-galactose <-> GDP + L-Galactose 1-phosphate  (cytosol)
   Genes: 1580_._134_._peg_._408

2-deoxy-D-glucose 6-phosphate degradation
1. 2-deoxy-D-gluconate 3-dehydrogenase, EC 1.1.1.125
   NAD + 2-Deoxy-D-gluconate <-> NADH + H+ + 3-Dehydro-2-deoxy-D-gluconate  (cytosol)
   Genes: 1580_._134_._peg_._2439 or 1580_._134_._peg_._2470

Inositol phosphate metabolism
1. 1D-myo-Inositol 1-phosphate phosphohydrolase, EC 3.1.3.25
   H2O + Inositol 1-phosphate -> Phosphate + L-Inositol  (cytosol)
   Genes: 1580_._134_._peg_._2198
2. 1D-myo-Inositol 4-phosphate phosphohydrolase, EC 3.1.3.25
   H2O + Inositol 4-phosphate -> Phosphate + L-Inositol  (cytosol)
   Genes: 1580_._134_._peg_._2198

pyruvate fermentation to opines
1. N-(D-1-carboxyethyl)-beta-alanine:NAD+ oxidoreductase (beta-alanine-forming), EC 1.5.1.26
   H2O + NAD + beta-Alanopine <-> NADH + Pyruvate + H+ + beta-Alanine  (cytosol)
   Genes: 1580_._134_._peg_._405

Phenylalanine metabolism
1. acetaldehyde:NAD+ oxidoreductase (CoA-acetylating), EC 1.2.1.10
   NAD + CoA + Acetaldehyde <-> NADH + Acetyl-CoA + H+  (cytosol)
   Genes: 1580_._134_._peg_._2483
2. (S)-3-hydroxyacyl-CoA:NAD+ oxidoreductase, EC 1.1.1.157, 1.1.1.35
   NAD + 4 H+ + (3S)-3-Hydroxyadipyl-CoA <-> NADH + 3-Oxoadipyl-CoA  (cytosol)
   Genes: 1580_._134_._peg_._2385 or 1580_._134_._peg_._2385

L-proline biosynthesis II (from arginine)
1. L-Citrulline N5-carbamoyldihydrolase, EC 3.5.1.20
   H2O + 2 H+ + Citrulline <-> CO2 + NH3 + Ornithine  (cytosol)
   Genes: 1580_._134_._peg_._1449 or 1580_._134_._peg_._1750 or 1580_._134_._peg_._760

poly(ribitol phosphate) wall teichoic acid biosynthesis I (B. subtilis)
1. UDP-N-acetyl-D-mannosamine:N-acetyl-beta-D-glucosaminyldiphosphoundecaprenol beta-1,4-N-acetylmannosaminyltransferase, EC 2.4.1.187
   UDP-N-acetyl-D-mannosamine + Undecaprenyl diphospho N-acetyl-glucosamine <-> UDP + N-Acetyl-beta-D-mannosaminyl-1,4-N-acetyl-D- glucosaminyldiphosphoundecaprenol  (cytosol)
   Genes: 1580_._134_._peg_._935

Steroid biosynthesis
1. rxn07312, EC 2.1.1.41
   S-Adenosyl-L-methionine + Cycloartenol <-> S-Adenosyl-homocysteine + H+ + 24-Methylenecycloartanol  (cytosol)
   Genes: 1580_._134_._peg_._406
2. S-Adenosyl-L-methionine:zymosterol C-methyltransferase, EC 2.1.1.41
   S-Adenosyl-L-methionine + Zymosterol <-> S-Adenosyl-homocysteine + H+ + Fecosterol  (cytosol)
   Genes: 1580_._134_._peg_._406

fructan biosynthesis
1. sucrose:sucrose 1'-beta-D-fructosyltransferase, EC 2.4.1.99
   2 Sucrose <-> D-Glucose + 1F-beta-D-Fructosylsucrose  (cytosol)
   Genes: 1580_._134_._peg_._936

glycerol degradation I
1. glycerol transport in/out via diffusion reversible
   Glycerol [cytosol] <-> Glycerol [extracellular]
   Genes: 1580_._134_._peg_._2629 or 1580_._134_._peg_._281

citrate lyase activation
1. ATP:3'-dephospho-CoA 5-triphosphoribosyltransferase, EC 2.4.2.52, 2.7.8.25
   ATP + Dephospho-CoA <-> Adenine + 2'-(5''-triphosphoribosyl)-3'-dephospho-CoA  (cytosol)
   Genes: 1580_._134_._peg_._2863

Clavulanic acid biosynthesis
1. rxn03762, EC 2.5.1.66
   L-Arginine + Glyceraldehyde3-phosphate <-> Phosphate + H+ + L-N2-(2-Carboxyethyl)arginine  (cytosol)
   Genes: 1580_._134_._peg_._1783 or 1580_._134_._peg_._2853

acetyl-CoA fermentation to butanoate II
1. (S)-3-Hydroxybutanoyl-CoA:NADP+ oxidoreductase, EC 1.1.1.157, 1.1.1.36
   NADP + 3-Hydroxybutanoyl-CoA <-> NADPH + 2 H+ + Acetoacetyl-CoA  (cytosol)
   Genes: 1580_._134_._peg_._2385

Synthesis and degradation of ketone bodies
1. acetyl-CoA:acetoacetyl-CoA C-acetyltransferase (thioester-hydrolysing, carboxymethyl-forming), EC 2.3.3.10, 4.1.3.5
   H2O + Acetyl-CoA + Acetoacetyl-CoA -> CoA + H+ + HMG-CoA  (cytosol)
   Genes: 1580_._134_._peg_._2242

Phenylalanine, tyrosine and tryptophan biosynthesis
1. Shikimate:NADP+ 3-oxidoreductase, EC 1.1.1.25, 1.1.1.282
   NADP + Shikimate <-> NADPH + H+ + 3-Dehydroshikimate  (cytosol)
   Genes: 1580_._134_._peg_._26

1,3-propanediol biosynthesis (engineered)
1. D-glucose transport in via proton symport
   D-Glucose [extracellular] + H+ [extracellular] <-> D-Glucose [cytosol] + H+ [cytosol]
   Genes: 1580_._134_._peg_._2598

Arachidonic acid metabolism
1. Glutathione: 15-HPETE oxidoreductase, EC 1.11.1.9
   2 GSH + 15(S)-HPETE <-> H2O + Oxidized glutathione + 15(S)-HETE  (cytosol)
   Genes: 1580_._134_._peg_._2799
2. Glutathione: 5-HPETE oxidoreductase, EC 1.11.1.9
   2 GSH + 5(S)-HPETE <-> H2O + Oxidized glutathione + 5-HETE  (cytosol)
   Genes: 1580_._134_._peg_._2799

Ether lipid metabolism
1. rxn07261, EC 2.7.8.1
   CMP + 2 H+ + Plasmenylethanolamine <-> CDPethanolamine + 1-Alkenyl-2-acylglycerol  (cytosol)
   Genes: 1580_._134_._peg_._1948
2. CDPethanolamine:1-alkyl-2-acylglycerol ethanolaminephosphotransferase, EC 2.7.8.1
   CDPethanolamine + 1-Alkyl-2-acylglycerol <-> CMP + 2 H+ + 1-Alkyl-2-acylglycerophosphoethanolamine  (cytosol)
   Genes: 1580_._134_._peg_._1948

Lipoic acid metabolism
1. ATP:lipoate adenylyltransferase, EC 2.7.7.63
   ATP + Lipoate <-> PPi + Lipoyl-AMP  (cytosol)
   Genes: 1580_._134_._peg_._2724 or 1580_._134_._peg_._58 or 1580_._134_._peg_._876

succinoglycan biosynthesis
1. UDP galactose:undecaprenyl-phosphate galactose phosphotransferase, EC 2.7.8.6
   UDP-galactose + Undecaprenylphosphate <-> UMP + alpha-D-Galactosyl-diphosphoundecaprenol  (cytosol)
   Genes: 1580_._134_._peg_._870

Selenocompound metabolism
1. selenophosphate:L-seryl-tRNASec selenium transferase, EC 2.9.1.1
   H+ + Selenophosphate + L-Seryl-tRNA(Sec) <-> Phosphate + L-Selenocysteinyl-tRNA(Sec)  (cytosol)
   Genes: 1580_._134_._peg_._2537 or 1580_._134_._peg_._52

Polycyclic aromatic hydrocarbon degradation
1. rxn03921, EC 1.2.1.-
   H2O + NAD + 1-Hydroxy-2-naphthaldehyde <-> NADH + 2 H+ + 1-Hydroxy-2-naphthoate  (cytosol)
   Genes: 1580_._134_._peg_._2311
2. 2-formylbenzoate:NAD+ oxidoreductase, EC 1.2.1.78
   H2O + NAD + o-Formylbenzoic acid <-> NADH + 2 H+ + Phthalate  (cytosol)
   Genes: 1580_._134_._peg_._2311

Lysine degradation
1. 6-Amino-2-oxohexanoate cyclation
   2-Oxo-6-aminocaproate -> H2O + H+ + delta1-Piperideine-2-carboxylate  (cytosol)
2. N2-(D-1-carboxylethyl)-L-lysine:NADP+ oxidoreductase (L-lysine-forming), EC 1.5.1.16
   H2O + NADP + Lysopine <-> NADPH + Pyruvate + L-Lysine + H+  (cytosol)
   Genes: 1580_._134_._peg_._932

Chloroalkane and chloroalkene degradation
1. trans-3-Chloro-2-propene-1-ol:NAD+ oxidoreductase, EC 1.1.1.1
   NAD + trans-3-Chloro-2-propene-1-ol <-> NADH + H+ + 3-Chloroallyl aldehyde  (cytosol)
   Genes: 1580_._134_._peg_._147 or 1580_._134_._peg_._2334 or 1580_._134_._peg_._2483 or 1580_._134_._peg_._796
2. cis-3-Chloro-2-propene-1-ol:NAD+ oxidoreductase, EC 1.1.1.1
   NAD + cis-3-Chloro-2-propene-1-ol <-> NADH + H+ + cis-3-Chloroallyl aldehyde  (cytosol)
   Genes: 1580_._134_._peg_._147 or 1580_._134_._peg_._2334 or 1580_._134_._peg_._2483 or 1580_._134_._peg_._796

Flavone and flavonol biosynthesis
1. S-Adenosyl-L-methionine:5,7,4'-trihydroxyflavone 4'-O-methyltransferase, EC 2.1.1.75
   S-Adenosyl-L-methionine + Apigenin <-> S-Adenosyl-homocysteine + H+ + Acacetin  (cytosol)
   Genes: 1580_._134_._peg_._1184 or 1580_._134_._peg_._830

rubber biosynthesis
1. Farnesyl diphosphate:Isopentenyl diphosphate farnesyl cistransferase, EC 2.5.1.-
   Isopentenyldiphosphate + Farnesyldiphosphate -> PPi + H+ + trans,trans,cis-Geranylgeranyl diphosphate  (cytosol)
   Genes: 1580_._134_._peg_._2260

Nitrogen metabolism
1. nitrite:NADP+ oxidoreductase, EC 1.7.1.2, 1.7.1.3
   H2O + NADP + Nitrite <-> NADPH + H+ + Nitrate  (cytosol)
   Genes: 1580_._134_._peg_._1394

sophoraflavanone G biosynthesis
1. dimethylallyl-diphosphate:leachianone-G 2''-dimethylallyltransferase, EC 2.5.1.71
   DMAPP + Leachianone G <-> PPi + H+ + Sophoraflavanone G  (cytosol)
   Genes: 1580_._134_._peg_._1662
2. dimethylallyl-diphosphate:naringenin 8-dimethylallyltransferase, EC 2.5.1.70
   DMAPP + Naringenin <-> PPi + H+ + Flavaprenin  (cytosol)
   Genes: 1580_._134_._peg_._2641

heterolactic fermentation
1. rxn11040, EC 1.1.1.343, 1.1.1.44
   NAD + 6-Phospho-D-gluconate <-> NADH + CO2 + D-Ribulose5-phosphate  (cytosol)
   Genes: 1580_._134_._peg_._1057 or 1580_._134_._peg_._1765

Tryptophan metabolism
1. rxn03366, EC 1.2.1.-
   H2O + NADP + 5-(2'-Formylethyl)-4,6-dihydroxypicolinate <-> NADPH + 2 H+ + 5-(2'-Carboxyethyl)-4,6-dihydroxypicolinate  (cytosol)
   Genes: 1580_._134_._peg_._2311
2. rxn03365, EC 1.2.1.-
   H2O + NAD + 5-(2'-Formylethyl)-4,6-dihydroxypicolinate <-> NADH + 2 H+ + 5-(2'-Carboxyethyl)-4,6-dihydroxypicolinate  (cytosol)
   Genes: 1580_._134_._peg_._2311

ATP biosynthesis
1. F(1)-ATPase, EC 3.6.3.14, 7.1.2.2
   ADP [cytosol] + Phosphate [cytosol] + 4 H+ [extracellular] <-> H2O [cytosol] + ATP [cytosol] + 3 H+ [cytosol]
   Genes: 1580_._134_._peg_._2855 and 1580_._134_._peg_._2856 and 1580_._134_._peg_._2857 and 1580_._134_._peg_._2858 and 1580_._134_._peg_._2859

Carbon fixation in photosynthetic organisms
1. D-fructose-6-phosphate D-erythrose-4-phosphate-lyase (adding phosphate; acetyl-phosphate-forming), EC 4.1.2.22
   Phosphate + D-fructose-6-phosphate -> H2O + Acetylphosphate + D-Erythrose4-phosphate  (cytosol)
   Genes: 1580_._134_._peg_._1529
2. D-Fructose 6-phosphate:D-glyceraldehyde-3-phosphate glycolaldehyde transferase, EC 2.2.1.1
   D-fructose-6-phosphate + Glyceraldehyde3-phosphate <-> D-Xylulose5-phosphate + D-Erythrose4-phosphate  (cytosol)
   Genes: 1580_._134_._peg_._1509 or 1580_._134_._peg_._1980

D-Alanine metabolism
1. alanine racemase, EC 5.1.1.1
   L-Alanine <-> D-Alanine  (cytosol)
   Genes: 1580_._134_._peg_._2413 or 1580_._134_._peg_._2332
2. D-AlanineD-Alanine ligase (ADP-forming), EC 6.3.2.4
   ATP + 2 D-Alanine -> ADP + Phosphate + H+ + Ala-Ala  (cytosol)

Citrate cycle (TCA cycle)
1. (S)-malate hydro-lyase (fumarate-forming), EC 4.2.1.2
   L-Malate <-> H2O + Fumarate  (cytosol)
   Genes: 1580_._134_._peg_._1022

Lipopolysaccharide biosynthesis
1. CTP:3-deoxy-D-manno-octulosonate cytidylyltransferase, EC 2.7.7.38
   CTP + KDO -> PPi + H+ + CMP-KDO  (cytosol)
   Genes: 1580_._134_._peg_._2261

superpathway of methylglyoxal degradation
1. D-lactate dehydrogenase, EC 1.1.-.-, 1.1.2.4, 1.1.5.-
   D-Lactate + Ubiquinone-8 -> Pyruvate + Ubiquinol-8  (cytosol)
   Genes: 1580_._134_._peg_._2116 or 1580_._134_._peg_._2253

aerobic respiration I (cytochrome c)
1. dihydronicotinamide adenine dinucleotide-coenzyme Q reductase, EC 1.6.5.2, 1.6.5.3, 1.6.5.9
   NADH + H+ + Ubiquinone-8 -> NAD + Ubiquinol-8  (cytosol)
   Genes: 1580_._134_._peg_._1240

dibenzothiophene desulfurization
1. 2'-hydroxybiphenyl-2-sulfinate sulfohydrolase, EC 3.13.1.3
   H2O + 2'-Hydroxybiphenyl-2-sulfinate <-> Sulfite + 2-Biphenylol  (cytosol)
   Genes: 1580_._134_._peg_._1401

lactose degradation II
1. 3-Ketolactose galactohydrolase, EC 3.2.1.23
   H2O + 3-Ketolactose <-> beta-D-Glucose + 3-Keto-beta-D-galactose  (cytosol)
   Genes: 1580_._134_._peg_._2452

Toluene degradation
1. (3S)-3-Hydroxyacyl-CoA:NAD+ oxidoreductase, EC 1.1.1.35
   NAD + (Hydroxymethylphenyl)succinyl-CoA <-> NADH + H+ + Benzoylsuccinyl-CoA  (cytosol)
   Genes: 1580_._134_._peg_._2385

Carotenoid biosynthesis
1. violaxanthin-neoxanthin isomerase (epoxide-opening), EC 5.3.99.9
   Violaxanthin <-> Neoxanthin  (cytosol)
   Genes: 1580_._134_._peg_._1178 or 1580_._134_._peg_._2504
2. violaxanthin-neoxanthin isomerase (epoxide-opening), EC 5.3.99.9
   9'-cis-Neoxanthin <-> 9-cis-Violaxanthin  (cytosol)
   Genes: 1580_._134_._peg_._1178 or 1580_._134_._peg_._2504

Cyanoamino acid metabolism
1. (Z)-phenylacetaldehyde-oxime hydro-lyase, EC 4.99.1.7
   (Z)-Phenylacetaldehyde oxime <-> H2O + Benzyl cyanide  (cytosol)
   Genes: 1580_._134_._peg_._2413

ophiobolin F biosynthesis
1. geranylgeranyl-diphosphate:isopentenyl-diphosphate transtransferase, EC 2.5.1.81
   Isopentenyldiphosphate + Geranylgeranyl diphosphate -> PPi + H+ + pendp  (cytosol)
   Genes: 1580_._134_._peg_._2642

Metabolism of xenobiotics by cytochrome P450
1. Trichloroethanol:NAD+ oxidoreductase, EC 1.1.1.1
   NADH + H+ + Chloral hydrate <-> H2O + NAD + Trichloroethanol  (cytosol)
   Genes: 1580_._134_._peg_._147 or 1580_._134_._peg_._2334 or 1580_._134_._peg_._2483 or 1580_._134_._peg_._796

Glycosphingolipid biosynthesis - ganglio series
1. CMP-N-acetylneuraminate:alpha-N-acetylneuraminyl-2,3-beta-D-galactoside alpha-2,8-N-acetylneuraminyltransferase, EC 2.4.99.8
   CMP-N-acetylneuraminate + GM3 <-> CMP + H+ + GD3  (cytosol)
   Genes: 1580_._134_._peg_._229
2. D-Galactosyl-N-acetyl-D-galactosaminyl-(N-acetylneuraminyl)-D- galactosyl-D-glucosylceramide galactohydrolase, EC 3.2.1.23
   H2O + GM1 <-> Galactose + GM2  (cytosol)
   Genes: 1580_._134_._peg_._2452

L-lysine biosynthesis V
1. rxn04658, EC 1.2.1.-
   NADPH + H+ + N2-Acetyl-L-aminoadipyl-delta-phosphate -> NADP + Phosphate + N2-Acetyl-L-aminoadipate semialdehyde  (cytosol)
   Genes: 1580_._134_._peg_._2311

Drug metabolism - other enzymes
1. 5'-deoxy-5-fluorocytidine aminohydrolase, EC 3.5.4.5
   H2O + H+ + 5'-Deoxy-5-fluorocytidine <-> NH3 + Doxifluridine  (cytosol)
   Genes: 1580_._134_._peg_._226

C5-Branched dibasic acid metabolism
1. methyloxaloacetate carboxy-lyase (2-oxobutanoate-forming), EC 4.1.1.3
   CO2 + 2-Oxobutyrate <-> H+ + Methyloxaloacetate  (cytosol)
   Genes: 1580_._134_._peg_._467

Tyrosine metabolism
1. 4-Hydroxyphenylpyruvate:oxygen oxidoreductase (decarboxylating), EC 1.2.3.13
   O2 + 2 p-hydroxyphenylpyruvate <-> 2 CO2 + 2 4-Hydroxyphenylacetate  (cytosol)
   Genes: 1580_._134_._peg_._498
2. 3,4-Dihydroxyphenylethyleneglycol:NAD+ oxidoreductase, EC 1.1.1.1
   NAD + 3,4-Dihydroxyphenylethyleneglycol <-> NADH + H+ + 3,4-Dihydroxymandelaldehyde  (cytosol)
   Genes: 1580_._134_._peg_._147 or 1580_._134_._peg_._2334 or 1580_._134_._peg_._2483 or 1580_._134_._peg_._796

sedoheptulose bisphosphate bypass
1. ATP:Sedoheptulose 7-phosphate 1-phosphotransferase, EC 2.7.1.11
   ATP + Sedoheptulose7-phosphate <-> ADP + H+ + Sedoheptulose 1,7-bisphosphate  (cytosol)
   Genes: 1580_._134_._peg_._1704 or 1580_._134_._peg_._1990

pentose phosphate pathway (oxidative branch) I
1. D-glucose-6-phosphate:NADP+ 1-oxidoreductase, EC 1.1.1.363, 1.1.1.49
   NADP + D-glucose-6-phosphate <-> NADPH + H+ + 6-phospho-D-glucono-1-5-lactone  (cytosol)
   Genes: 1580_._134_._peg_._1761

Folate biosynthesis
1. 7,8-dihydropteroate:L-glutamate ligase (ADP-forming), EC 6.3.2.12, 6.3.2.17
   ATP + L-Glutamate + Dihydropteroate -> ADP + Phosphate + H+ + Dihydrofolate  (cytosol)
   Genes: 1580_._134_._peg_._704 and 1580_._134_._peg_._704
2. Tetrahydrofolate:L-glutamate gamma-ligase (ADP-forming), EC 6.3.2.17
   ATP + L-Glutamate + Tetrahydrofolate -> ADP + Phosphate + H+ + THF-L-glutamate  (cytosol)
   Genes: 1580_._134_._peg_._704 and 1580_._134_._peg_._704

Xylene degradation
1. propanal:NAD+ oxidoreductase (CoA-acylating), EC 1.2.1.-, 1.2.1.87
   NAD + CoA + Propanal <-> NADH + H+ + Propionyl-CoA  (cytosol)
   Genes: 1580_._134_._peg_._2613

superpathway of pentose and pentitol degradation
1. D-Arabinonate hydro-lyase, EC 4.2.1.5
   D-Arabinonate <-> H2O + 2-Dehydro-3-deoxy-D-xylonate  (cytosol)
   Genes: 1580_._134_._peg_._531

Valine, leucine and isoleucine biosynthesis
1. L-Isoleucine:NAD+ oxidoreductase(deaminating), EC 1.4.1.9
   H2O + NAD + L-Isoleucine -> NADH + NH3 + H+ + 3MOP  (cytosol)

glycine betaine biosynthesis IV (from glycine)
1. S-adenosyl-L-methionine:sarcosine N-methyltransferase, EC 2.1.1.-, 2.1.1.156, 2.1.1.157
   S-Adenosyl-homocysteine + H+ + Dimethylglycine -> S-Adenosyl-L-methionine + Sarcosine  (cytosol)

enterobacterial common antigen biosynthesis
1. UDP-N-acetyl-D-glucosamine:undecaprenyl-phosphate N-acetyl-D-glucosamine phosphotransferase, EC 2.7.8.33
   UDP-N-acetylglucosamine + Undecaprenylphosphate -> UMP + Undecaprenyl diphospho N-acetyl-glucosamine  (cytosol)

L-isoleucine degradation I
1. (S)-3-methyl-2-oxopentanoate:NAD+ 2-oxidoreductase (CoA-methylbutanoylating), EC 1.2.1.-, 1.2.1.25
   NAD + CoA + 3MOP -> NADH + CO2 + 2-Methylbutyryl-CoA  (cytosol)

superpathway of chorismate metabolism
1. 1,4-dihydroxy-2-naphthoate octaprenyltransferase, EC 2.5.1.74
   1-4-Dihydroxy-2-naphthoate + Farnesylfarnesylgeraniol -> CO2 + PPi + 2-Demethylmenaquinol 8  (cytosol)
2. S-adenosylmethione:2-demthylmenaquinole methyltransferase (menaquinone 8), EC 2.1.1.163
   S-Adenosyl-L-methionine + 2-Demethylmenaquinol 8 -> S-Adenosyl-homocysteine + H+ + Menaquinol 8  (cytosol)

Sulfur metabolism
1. L-homocysteine hydrogen-sulfide-lyase (deaminating; 2-oxobutanoate-forming), EC 4.4.1.2
   H2O + Homocysteine -> NH3 + H+ + 2-Oxobutyrate + H2S  (cytosol)

L-leucine degradation I
1. 4-methyl-2-oxopentanoate:NAD+ oxidoreductase (CoA-mehtylpropanoylating), EC 1.2.1.25
   NAD + CoA + 4MOP -> NADH + CO2 + Isovaleryl-CoA  (cytosol)